Lipopolysaccharide Biosynthesis / Recycling in Treponema succinifaciens DSM 2489
Subsystem of EMBL GEMs Treponema succinifaciens DSM 2489, a genome-scale metabolic model of Treponema succinifaciens DSM 2489. It holds 15 reactions.
The model file names no subsystems; reactions are grouped by the subsystem or pathway that their identifiers have in BiGG, VMH, KEGG or MetaCyc, so a group may be only a fragment of its pathway.

1. 3-deoxy -D-manno-octulosonic -acid 8-phosphate synthase (KDOPS), EC 2.5.1.55
   D-Arabinose 5-phosphate + H2O + Phosphoenolpyruvate => 3-Deoxy-D-manno-octulosonate 8-phosphate + Phosphate  (cytosol)

2. 3-deoxy-manno-octulosonate-8-phosphatase (KDOPP), EC 3.1.3.45
   H2O + 3-Deoxy-D-manno-octulosonate 8-phosphate => 3-Deoxy-D-manno-2-octulosonate + Phosphate  (cytosol)

3. 3-deoxy-manno-octulosonate cytidylyltransferase (KDOCT2), EC 2.7.7.38
   CTP + 3-Deoxy-D-manno-2-octulosonate => CMP-3-deoxy-D-manno-octulosonate + Diphosphate  (cytosol)

4. 3-deoxy-D-manno-octulosonic acid transferase (MOAT), EC 2.4.99.12
   CMP-3-deoxy-D-manno-octulosonate + 2,3,2'3'-Tetrakis(beta-hydroxymyristoyl)-D-glucosaminyl-1,6-beta-D-glucosamine 1,4'-bisphosphate => CMP + H+ + KDO-lipid IV(A)  (cytosol)

5. 3-deoxy-D-manno-octulosonic acid transferase (MOAT2), EC 2.4.99.13
   CMP-3-deoxy-D-manno-octulosonate + KDO-lipid IV(A) => CMP + H+ + KDO(2)-lipid IV(A)  (cytosol)

6. Endotoxin Synthesis (palmitoleoyl ACP) (EDTXS3)
   Cis-hexadec-9-enoyl-[acyl-carrier protein] (n-C16:1) + KDO(2)-lipid IV(A) => Acyl carrier protein + KDO(2)-lipid IV(A) with palmitoleoyl  (cytosol)

7. UDP-N-acetylglucosamine acyltransferase (UAGAAT), EC 2.3.1.129
   (R)-3-Hydroxytetradecanoyl-[acyl-carrier protein] + UDP-N-acetyl-D-glucosamine <=> Acyl carrier protein + UDP-3-O-(3-hydroxytetradecanoyl)-N-acetylglucosamine  (cytosol)

8. UDP-3-O-acetylglucosamine deacetylase (UHGADA), EC 3.5.1.108
   H2O + UDP-3-O-(3-hydroxytetradecanoyl)-N-acetylglucosamine => Acetate + UDP-3-O-(3-hydroxytetradecanoyl)-D-glucosamine  (cytosol)

9. UDP-3-O-(3-hydroxymyristoyl)glucosamine acyltransferase (U23GAAT), EC 2.3.1.191
   (R)-3-Hydroxytetradecanoyl-[acyl-carrier protein] + UDP-3-O-(3-hydroxytetradecanoyl)-D-glucosamine => Acyl carrier protein + H+ + UDP-2,3-bis(3-hydroxytetradecanoyl)glucosamine  (cytosol)

10. Lipid A disaccaride synthase (LPADSS), EC 2.4.1.182
   2,3-Bis(3-hydroxytetradecanoyl)-beta-D-glucosaminyl 1-phosphate + UDP-2,3-bis(3-hydroxytetradecanoyl)glucosamine => H+ + Lipid A Disaccharide + UDP  (cytosol)

11. Tetraacyldisaccharide 4'kinase (TDSK), EC 2.7.1.130
   ATP + Lipid A Disaccharide => ADP + H+ + 2,3,2'3'-Tetrakis(beta-hydroxymyristoyl)-D-glucosaminyl-1,6-beta-D-glucosamine 1,4'-bisphosphate  (cytosol)

12. UDP-sugar hydrolase (USHD), EC 3.6.1.54
   H2O + UDP-2,3-bis(3-hydroxytetradecanoyl)glucosamine => 2 H+ + 2,3-Bis(3-hydroxytetradecanoyl)-beta-D-glucosaminyl 1-phosphate + UMP  (cytosol)

13. Endotoxin Synthesis (myristoyl transferase) (EDTXS4)
   KDO(2)-lipid IV(A) with palmitoleoyl + Myristoyl-ACP (n-C14:0ACP) => Acyl carrier protein + Cold adapted KDO(2)-lipid (A)  (cytosol)

14. Lipid (cold) A transport via ABC system (periplasm) (LIPACabcpp)
   ATP [cytosol] + H2O [cytosol] + Cold adapted KDO(2)-lipid (A) [cytosol] => ADP [cytosol] + H+ [cytosol] + Phosphate [cytosol] + Cold adapted KDO(2)-lipid (A) [periplasm]

15. Cold lipid A transport via vector (periplasm to extracellular) (CLIPAtex)
   Cold adapted KDO(2)-lipid (A) [periplasm] => Cold adapted KDO(2)-lipid (A) [extracellular space]